1261063.4 (emmamglass/bacterialvaginosis_interactions), a genome-scale metabolic model of Gardnerella pickettii JCP8017B: subsystems with one or two reactions
The model file names no subsystems; reactions are grouped by the subsystem or pathway that their identifiers have in BiGG, VMH, KEGG or MetaCyc, so a group may be only a fragment of its pathway.
Identifiers like gvg:HMPREF0421_21107 are KEGG genes, often of other species, which seem to stand in for this genome's matching genes.

Fatty acid elongation
- Butyryl-CoA + Acetyl-CoA <=> 3-Oxohexanoyl-CoA + CoA in the cytosol. Acetyl-Coa C-Acyltransferase, Putative / 3-Ketoacyl-Coa Thiolase, Putative (EC 2.3.1.16, 2.3.1.9), encoded by gvg:HMPREF0421_21107.

Methane metabolism
- Glyceraldehyde3-phosphate + Glycerone-phosphate <=> D-fructose-1,6-bisphosphate in the cytosol. Fructose-Bisphosphate Aldolase, Putative (EC 4.1.2.13), encoded by gvg:HMPREF0421_20056.
- Reducedferredoxin + CO2 + 3 H+ <=> CO + Oxidizedferredoxin + H2O in the cytosol. carbon-monoxide,water:ferredoxin oxidoreductase (EC 1.2.7.4), encoded by cthm:CFE_0172.

Citrate cycle (TCA cycle)
- Succinate + Q <=> Fumarate + QH2 in the cytosol. Complex_II (EC 1.3.5.1), encoded by gvh:HMPREF9231_0611 or gvg:HMPREF0421_20564.
- L-Malate <=> H2O + Fumarate in the cytosol. Fumarate Hydratase (EC 4.2.1.2), encoded by ccv:CCV52592_0433.

Aminoacyl-tRNA biosynthesis
- L-Glutamine + Glu-tRNA(Gln) + H2O + ATP <=> L-Glutamate + Gln-tRNA(Gln) + ADP + Phosphate + H+ in the cytosol. Glu-Trna(Gln):L-Glutamine Amido-Ligase(Adp-Forming) (EC 6.3.5.7), encoded by gvg:HMPREF0421_20065 or gvg:HMPREF0421_20063 or gvg:HMPREF0421_20064.
- Asn-tRNA(Asn) + ADP + Phosphate + L-Glutamate + 2 H+ <=> Asp-tRNA(Asn) + H2O + ATP + L-Glutamine in the cytosol. Asp-tRNA(Asn):L-glutamine amido-ligase (ADP-forming) (EC 6.3.5.6), encoded by gvg:HMPREF0421_20065 or gvg:HMPREF0421_20063 or gvg:HMPREF0421_20064.

Tryptophan metabolism
- Serotonin + Acetyl-CoA => N-Acetylserotonin + CoA + H+ in the cytosol. Acetyl-CoA:aralkylamine N-acetyltransferase (EC 2.3.1.87), encoded by sff:FOB90_08355.
- Indole-3-acetamide + H2O => Indoleacetate + NH3 in the cytosol. Indole Acetamide Hydrolase (EC 3.5.1.4), encoded by vei:Veis_0353 or lagg:B0E33_10030.

superpathway of seleno-compound metabolism
- O-Acetyl-L-serine + Selenide <=> Selenocysteine + Acetate in the cytosol. O3-Acetyl-L-serine acetate-lyase (adding hydrogen sulfide) (EC 2.5.1.47), encoded by pfla:Pflav_073950 or gva:HMPREF0424_0549.

D-Alanine metabolism
- L-Alanine <=> D-Alanine in the cytosol. ALAR (EC 5.1.1.1), encoded by gvg:HMPREF0421_20911 or rrs:RoseRS_2559.
- ATP + 2 D-Alanine => ADP + Phosphate + H+ + Ala-Ala in the cytosol. ALAALAr (EC 6.3.2.4), encoded by gvg:HMPREF0421_20313.

Histidine metabolism
- imidazole acetol-phosphate + L-Glutamate <=> L-histidinol-phosphate + 2-Oxoglutarate in the cytosol. 5-Amino-2-oxopentanoate:2-oxoglutarate aminotransferase (EC 2.6.1.9), encoded by gvg:HMPREF0421_21299.

Pentose and glucuronate interconversions
- 2-Dehydro-3-deoxy-D-xylonate <=> Pyruvate + Glycolaldehyde in the cytosol. 2-Dehydro-3-Deoxy-D-Pentonate Glycolaldehyde-Lyase (Pyruvate-Forming) (EC 4.1.2.28), encoded by est:DN752_12410 or gvh:HMPREF9231_0874.
- UTP + Glucose-1-phosphate <=> PPi + UDP-glucose in the cytosol. GALU (EC 2.7.7.9), encoded by gvh:HMPREF9231_0746.

Glutathione metabolism
- R-S-Cysteinylglycine + H2O <=> Glycine + R-S-Alanine in the cytosol. Cytosol Aminopeptidase (EC 3.4.11.1, 3.4.11.2, 3.4.11.23), encoded by gvg:HMPREF0421_21190.
- Cys-Gly + H2O <=> Glycine + L-Cysteine in the cytosol. L-cysteinylglycine dipeptidase (EC 3.4.11.1, 3.4.11.2, 3.4.11.23), encoded by gvg:HMPREF0421_21190.

lactose degradation II
- 3-Ketolactose + H2O <=> 3-Keto-beta-D-galactose + beta-D-Glucose in the cytosol. 3-Ketolactose Hydrolase (EC 3.2.1.23), encoded by nao:Y958_30200.

Phenylpropanoid biosynthesis
- beta-D-Glucosyl-2-coumarinate + H2O <=> 2-Coumarinate + beta-D-Glucose in the cytosol. Beta-D-Glucosyl-2-Coumarinate Glucohydrolase (EC 3.2.1.21), encoded by now:GBF35_11770.

Biotin metabolism
- BIOT + ATP => Biotinyl-5-AMP + PPi in the cytosol. Biotin:CoA ligase (AMP-forming) (EC 6.2.1.11, 6.3.4.10, 6.3.4.11), encoded by dga:DEGR_01000 or gvh:HMPREF9231_1192.
- Apo-[carboxylase] + Biotinyl-5-AMP <=> Holo-[carboxylase] + AMP + 2 H+ in the cytosol. Biotinyl-5'-AMP:apo-[carboxylase] ligase (AMP-forming) (EC 6.3.4.10, 6.3.4.11, 6.3.4.15), encoded by dga:DEGR_01000 or gvh:HMPREF9231_1192.

S-methyl-5'-thioadenosine degradation III
- H2O + H+ + 5-Methylthioadenosine <=> 5'-Deoxy-5'-methylthioinosine + NH3 in the cytosol. S-Methyl-5'-Thioadenosine Amidohydrolase (EC 3.5.4.31), encoded by tgg:A3K92_09005.

Biosynthesis of ansamycins
- Aminofructose 6-phosphate + ribose-5-phosphate <=> Iminoerythrose 4-phosphate + Sedoheptulose7-phosphate in the cytosol. 1-deoxy-1-imino-D-erythrose 4-phosphate synthase (EC 2.2.1.1), encoded by gva:HMPREF0424_0902 or apv:Apar_0129.

Styrene degradation
- Acrylamide + H2O => Acrylate + NH3 in the cytosol. Acrylamidase (EC 3.5.1.4), encoded by vei:Veis_0353 or lagg:B0E33_10030.

Chlorocyclohexane and chlorobenzene degradation
- Chloroacetic acid + H2O <=> H+ + Cl- + Glycolate in the cytosol. Chloroacetic acid halidohydrolase (EC 3.8.1.2, 3.8.1.3), encoded by gvg:HMPREF0421_20683.

Steroid hormone biosynthesis
- Estrone 3-sulfate + H2O => Estrone + Sulfate + H+ in the cytosol. Estrone 3-sulfate sulfohydrolase (EC 3.1.6.1, 3.1.6.2), encoded by vir:X953_15095.

cyanate degradation
- H+ + H2CO3 <=> H2O + CO2 in the cytosol. Carbonic acid hydro-lyase (EC 4.2.1.1), encoded by gvh:HMPREF9231_0030.

enterobacterial common antigen biosynthesis
- UDP-N-acetylglucosamine + Undecaprenylphosphate <=> Undecaprenyl diphospho N-acetyl-glucosamine + UMP in the cytosol. Udp-N-Acetyl-D-Glucosamine:Undecaprenyl-Phosphate N-Acetyl-D-Glucosamine Phosphotransferase (EC 2.7.8.33), encoded by gvg:HMPREF0421_20944.

Sulfur metabolism
- Alkanesulfonate + FMNH2 + O2 <=> RCHO + H2O + FMN + Sulfite in the cytosol. alkanesulfonate, reduced-FMN:oxygen oxidoreductase (EC 1.14.14.5), encoded by pam:PANA_1376.
- H2O + Homocysteine => NH3 + H+ + 2-Oxobutyrate + H2S in the cytosol. L-Homocysteine Hydrogen-Sulfide-Lyase (Deaminating; 2-Oxobutanoate-Forming) (EC 4.4.1.2), no gene assigned.

Naphthalene degradation
- (2-Naphthyl)methanol + NAD <=> 2-Naphthaldehyde + NADH + H+ in the cytosol. Alcohol:Nad+ Oxidoreductase (EC 1.1.1.1), encoded by gvh:HMPREF9231_0240 or gvg:HMPREF0421_20841.
- 1-Naphthalenemethanol + NAD <=> 1-Naphthaldehyde + NADH + H+ in the cytosol. 1-Hydroxymethylnaphthalene:Nad+ Oxidoreductase (EC 1.1.1.1), encoded by gvh:HMPREF9231_0240 or gvg:HMPREF0421_20841.

Ascorbate and aldarate metabolism
- L-Ascorbate + Protein N-pros-phosphohistidine <=> L-Ascorbate 6-phosphate + Protein histidine in the cytosol. rxn07486 (EC 2.7.1.69), encoded by gvh:HMPREF9231_0676.

molybdenum cofactor biosynthesis
- Molybdopterin + ATP <=> 5'-O-{[({[(5aR,8R,9aR)-2-amino-4-oxo-6-sulfanyl-7-sulfido-3,5,5a,8,9a,10-hexahydro-4H-pyrano[3,2-g]pteridin-8-yl]methoxy}phosphinato)oxy]phosphinato}adenosine + PPi in the cytosol. ATP:molybdopterin adenylyltransferase (EC 2.7.7.75), encoded by bbay:A4V04_07180.
- Molybdate + H+ + 5'-O-{[({[(5aR,8R,9aR)-2-amino-4-oxo-6-sulfanyl-7-sulfido-3,5,5a,8,9a,10-hexahydro-4H-pyrano[3,2-g]pteridin-8-yl]methoxy}phosphinato)oxy]phosphinato}adenosine <=> Mo-molybdopterin + H2O + AMP in the cytosol. Adenylyl-Molybdopterin:Molybdate Molybdate Transferase (Amp-Forming) (EC 2.10.1.1), encoded by iva:Isova_2221 or aai:AARI_04680.

Synthesis and degradation of ketone bodies
- H2O + Acetyl-CoA + Acetoacetyl-CoA => HMG-CoA + CoA + H+ in the cytosol. Hydroxymethylglutaryl Coa Synthase, Mitochondrial (EC 2.3.3.10, 4.1.3.5), encoded by gvg:HMPREF0421_21109.

N-Glycan biosynthesis
- GDP-mannose + Dolichyl phosphate + H+ <=> Dolichyl phosphate D-mannose + GDP in the cytosol. GDPmannose:dolichyl-phosphate O-beta-D-mannosyltransferase (EC 2.4.1.83), encoded by clg:Calag_0379.

Inositol phosphate metabolism
- Inositol 1-phosphate + H2O => L-Inositol + Phosphate in the cytosol. 1D-myo-Inositol 1-phosphate phosphohydrolase (EC 3.1.3.25), encoded by gvg:HMPREF0421_20796.
- Inositol 4-phosphate + H2O => Phosphate + L-Inositol in the cytosol. 1D-myo-Inositol 4-phosphate phosphohydrolase (EC 3.1.3.25), encoded by gvg:HMPREF0421_20796.

Butirosin and neomycin biosynthesis
- NADPH + FMN + H+ <=> NADP + FMNH2 in the cytosol. FMN reductase (EC 1.5.1.-, 1.5.1.29, 1.5.1.38), encoded by gvg:HMPREF0421_20229.

Retinol metabolism
- Retinol + NAD <=> Retinal + NADH + H+ in the cytosol. Retinol Dehydrogenase (EC 1.1.1.1, 1.1.1.105), encoded by gvg:HMPREF0421_20841.

Glycosphingolipid biosynthesis - ganglio series
- GM2 + H2O <=> N-Acetyl-beta-D-galactosamine + GM3 in the cytosol. N-Acetyl-D-galactosaminyl-(N-acetylneuraminyl)-D-galactosyl-D- glucosylceramide N-acetylhexosaminohydrolase (EC 3.2.1.52), encoded by acel:acsn021_26320 or gdj:Gdia_1396.

Limonene and pinene degradation
- (4S,7R)-4-Isopropenyl-7-methyl-2-oxo-oxepanone + H2O => (3S)-6-Hydroxy-3-isopropenyl-heptanoate + H+ in the cytosol. 4-isopropenyl-7-methyloxepan-2-one lactonohydrolase (EC 3.1.1.83), encoded by lmoi:VV02_08280.

Caprolactam degradation
- 2-Oxepanone + H2O => 6-Hydroxyhexanoate + H+ in the cytosol. epsilon-Caprolactone lactonohydrolase (EC 3.1.1.-, 3.1.1.17), encoded by lmoi:VV02_08280.

base-degraded thiamine salvage
- NH3 + Toxopyrimidine => (4-amino-2-methylpyrimidin-5-yl)methanaminium + H2O + H+ in the cytosol. 4-amino-5-aminomethyl-2-methylpyrimidine aminohydrolase (EC 3.5.99.2), encoded by gvh:HMPREF9231_0569.

Benzoate degradation
- Protocatechuate + H+ => Catechol + CO2 in the cytosol. 3,4-Dihydroxybenzoate Carboxy-Lyase (Catechol-Forming) (EC 4.1.1.63), no gene assigned.

archaetidylserine and archaetidylethanolamine biosynthesis
- 16 Oxidized-ferredoxins + (2S)-2,3-bis{[(3R,7R,11R)-3,7,11,15-tetramethylhexadecyl]oxy}propyl phosphate <=> 2,3-Bis-O-(geranylgeranyl)glycerol 1-phosphate + 16 Reduced-ferredoxins + 16 H+ in the cytosol. rxn45744_c, no gene assigned.
- 8 NAD(P)+ + (2S)-2,3-bis{[(3R,7R,11R)-3,7,11,15-tetramethylhexadecyl]oxy}propyl phosphate <=> 8 NADH-P-OR-NOP + 8 H+ + 2,3-Bis-O-(geranylgeranyl)glycerol 1-phosphate in the cytosol. rxn46348_c (EC 1.3.1.101), no gene assigned.

fructoselysine and psicoselysine degradation
- fructoselysine + ATP <=> Fructoselysine 6-phosphate + ADP + H+ in the cytosol. rxn11510 (EC 2.7.1.-, 2.7.1.218), no gene assigned.
- H2O + Fructoselysine 6-phosphate <=> L-Lysine + beta-D-Glucose 6-phosphate in the cytosol. R08125 (EC 3.5.-.-), no gene assigned.

L-methionine biosynthesis IV (archaea)
- 3 H+ + H2S + L-Aspartate4-semialdehyde + 2 Reduced-ferredoxins <=> H2O + Homocysteine + 2 Oxidized-ferredoxins in the cytosol. rxn41427_c (EC 2.8.1.m), no gene assigned.

indole-3-acetate degradation
- O2 + 3 H+ + Anthranilate + NADH-P-OR-NOP <=> CO2 + NH3 + Catechol + NAD(P)+ in the cytosol. Anthranilate Hydroxylase (EC 1.14.12.1), no gene assigned.

nitrogen fixation I (ferredoxin)
- 16 H2O + 16 ATP + N2 + 8 Reduced-ferredoxins <=> 16 ADP + 16 Phosphate + 2 NH3 + 6 H+ + H2 + 8 Oxidized-ferredoxins in the cytosol. NITROGENASE-RXN (EC 1.18.6.1), no gene assigned.

pyoverdine I biosynthesis
- L-2,4-Diaminobutyrate + 2 N5-formyl-N5-hydroxy-L-ornithine + 11 ATP + L-Glutamate + L-Lysine + L-Arginine + 2 L-Serine + L-Tyrosine + 2 L-Threonine <=> ferribactin + H2O + 11 PPi + 11 AMP + 22 H+ in the cytosol. rxn42091_c, no gene assigned.
- 2 N5-formyl-N5-hydroxy-L-ornithine + L-Glutamate + L-Lysine + L-Arginine + 2 L-Serine + L-Tyrosine + 2 L-Threonine + L-2,4-Diaminobutyrate <=> ferribactin + 12 H2O in the cytosol. RXN-11126, no gene assigned.

hypotaurine degradation
- Pyruvate + Hypotaurine <=> 2-sulfinoacetaldehyde + L-Alanine in the cytosol. rxn42436_c (EC 2.6.1.77), no gene assigned.
- 2-sulfinoacetaldehyde + H2O <=> Acetaldehyde + Sulfite in the cytosol. rxn44232_c, no gene assigned.

Flavonoid biosynthesis
- Luteolin + NADPH + O2 + H+ => H2O + NADP + Quercetin in the cytosol. flavonoid,NADPH:oxygen oxidoreductase (3'-hydroxylating) (EC 1.14.13.21), no gene assigned.
- 2 H+ + 3 Malonyl-CoA + 4-Coumaroyl-CoA => Isosalipurpol + 4 CoA + 3 CO2 in the cytosol. Malonyl-CoA:4-Coumaroyl-CoA malonyltransferase(cyclizing) (EC 2.3.1.74), no gene assigned.

Stilbenoid, diarylheptanoid and gingerol biosynthesis
- 4-Coumaroyl-CoA + 3 H+ + 3 Malonyl-CoA => Resveratrol + 4 CoA + 4 CO2 in the cytosol. Malonyl-CoA:4-coumaroyl-CoA malonyltransferase (cyclizing) (EC 2.3.1.95), no gene assigned.

superpathway of phospholipid biosynthesis I (bacteria)
- strcoa + Glycerol-3-phosphate <=> 1-octadecanoyl-sn-glycerol 3-phosphate + CoA in the cytosol. Acyl-Coa:Sn-Glycerol-3-Phosphate 1-O-Acyltransferase (EC 2.3.1.15), no gene assigned.

superpathway of ergosterol biosynthesis I
- 2 Farnesyldiphosphate + NADH-P-OR-NOP <=> Supraene + 2 PPi + H+ + NAD(P)+ in the cytosol. squalene synthase (EC 2.5.1.21), no gene assigned.

thiosulfate oxidation II (via tetrathionate)
- 2 H2S2O3 + (4-hydroxyphenyl)oxidanyl <=> Tetrathionate + H+ + Quinol in the cytosol. Thiosulfate:Quinone Oxidoreductase (EC 1.8.5.2), no gene assigned.

beta-Alanine metabolism
- 3-Oxopropanoate + L-Alanine <=> Pyruvate + beta-Alanine in the cytosol. L-Alanine:3-oxopropanoate aminotransferase (EC 2.6.1.18), no gene assigned.

luteolin biosynthesis
- Apigenin + Red-NADPH-Hemoprotein-Reductases + O2 <=> Flavin + H2O + H+ + Luteolin in the cytosol. rxn42054_c (EC 1.14.14.82), no gene assigned.

Carotenoid biosynthesis
- Dehydrosqualene => 4,4'-Diaponeurosporene + 6 H+ in the cytosol. 4,4'-Diapophytoene:Fad Oxidoreductase (EC 1.3.8.2), no gene assigned.
- 3 FADH2 + 4,4'-Diaponeurosporene => 3 FAD + Dehydrosqualene in the cytosol. 4,4'-Diapophytoene:Fad Oxidoreductase (EC 1.3.8.o), no gene assigned.

xanthohumol biosynthesis
- 4-Coumaroyl-CoA + 3 Malonyl-CoA <=> Apigenin + 4 CoA + 3 CO2 in the cytosol. rxn01178, no gene assigned.

4-aminophenol degradation
- H2O + H+ + p-Aminophenol <=> NH3 + Quinol in the cytosol. benzene-1,4-diol synthase (EC 3.5.4.-), no gene assigned.

resveratrol degradation
- O2 + Resveratrol => p-Hydroxybenzaldehyde + Protocatechualdehyde in the cytosol. RXN-11899 (EC 1.13.11.-), no gene assigned.

vanillin biosynthesis I
- O2 + p-Hydroxybenzaldehyde + Red-NADPH-Hemoprotein-Reductases <=> H2O + H+ + Flavin + Protocatechualdehyde in the cytosol. rxn42233_c, no gene assigned.

Toluene degradation
- p-Hydroxybenzaldehyde + H2O + NAD <=> NADH + 2 H+ + 4-Hydroxybenzoate in the cytosol. 4-hydroxybenzaldehyde:NAD+ oxidoreductase (EC 1.2.1.28, 1.2.1.64), no gene assigned.

assimilatory sulfate reduction II
- 3 H2O + H2S + 6 Oxidized-ferredoxins <=> 6 H+ + Sulfite + 6 Reduced-ferredoxins in the cytosol. SULFITE-REDUCTASE-FERREDOXIN-RXN (EC 1.8.7.1), no gene assigned.

poly(ribitol phosphate) wall teichoic acid biosynthesis I (B. subtilis)
- Undecaprenyl diphospho N-acetyl-glucosamine + UDP-N-acetyl-D-mannosamine <=> N-Acetyl-beta-D-mannosaminyl-1,4-N-acetyl-D- glucosaminyldiphosphoundecaprenol + UDP in the cytosol. Udp-N-Acetyl-D-Mannosamine:N-Acetyl-Beta-D-Glucosaminyldiphosphoundecaprenol Beta-1,4-N-Acetylmannosaminyltransferase (EC 2.4.1.187), no gene assigned.

hydrogen production I
- NAD + 2 H2 + 2 Oxidized-ferredoxins <=> NADH + 3 H+ + 2 Reduced-ferredoxins in the cytosol. bifurcating [FeFe] hydrogenase (EC 1.12.1.4), no gene assigned.

iron reduction and absorption
- 2 Fe2+ [extracellular] <=> 2 Fe2+ [cytosol]. RXN-9458.ce, no gene assigned.